Aminobenzoate degradation in Pantoea sp. (strain At-9b)
Subsystem of Path2Models BMID000000141128, a genome-scale metabolic model of Pantoea sp. (strain At-9b). It holds 13 reactions and 17 genes.
The model assigns no subsystems; reactions are grouped by the KEGG pathway of their KEGG reaction, so a group may be only a fragment of its pathway. Arrows are two-way because the pipeline did not curate directions.

- H2O + crotonoyl-CoA(4-) ⇌ (S)-3-hydroxybutanoyl-CoA(4-) in the intracellular. (S)-3-Hydroxybutanoyl-CoA hydro-lyase (EC 4.2.1.-, 4.2.1.116, 4.2.1.17, 4.2.1.55), encoded by Pat9b_0194 or Pat9b_2786 or MetaCyc_GI0L_5526_MONOMER or MetaCyc_GI0L_4293_MONOMER or MetaCyc_GI0L_2118_MONOMER.
- H2O + 4-nitrophenyl phosphate ⇌ H(+) + 4-nitrophenolate + phosphate in the intracellular. 4-Nitrophenyl phosphate phosphohydrolase (EC 3.1.3.1, 3.1.3.2, 3.1.3.41), encoded by Pat9b_2358 or Pat9b_0907.
- H2O + paraoxon ⇌ 2 H(+) + diethylphosphate + 4-nitrophenolate in the intracellular. R05548 (EC 3.1.8.1), encoded by MetaCyc_GI0L_4544_MONOMER.
- H2O + diethylthiophosphate ⇌ H(+) + diethylphosphate + hydrogen sulfide in the intracellular. R05486, no gene assigned.
- H2O + parathion ⇌ 2 H(+) + diethylthiophosphate + 4-nitrophenolate in the intracellular. R05421 (EC 3.1.8.1), encoded by MetaCyc_GI0L_4544_MONOMER.
- H2O + Benzoyl phosphate ⇌ 2 H(+) + benzoate + phosphate in the intracellular. Benzoyl phosphate phosphohydrolase (EC 3.6.1.7), encoded by Pat9b_1381.
- H2O + benzamide ⇌ NH4(+) + benzoate in the intracellular. Acylamide aminohydrolase (EC 3.5.1.13, 3.5.1.4, 3.5.5.1), encoded by Pat9b_4155 or Pat9b_5468.
- H2O + benzonitrile ⇌ benzamide in the intracellular. benzamide hydro-lyase (EC 4.2.1.84), encoded by Pat9b_4153 or Pat9b_4154.
- (S)-mandelate + flavin mononucleotide ⇌ FMNH2 + phenylglyoxylate in the intracellular. (S)-2-hydroxy-2-phenylacetate:acceptor 2-oxidoreductase (EC 1.1.99.31), encoded by Pat9b_5751.
- (S)-4-hydroxymandelate + an oxidized electron acceptor ⇌ 4-hydroxyphenylglyoxylate + AH2 in the intracellular. R04160 (EC 1.1.99.31), encoded by Pat9b_5751.
- H2O + 3,4-dihydroxybenzoate + formaldehyde + NAD(+) ⇌ H(+) + NADH(2-) + dioxygen + vanillate in the intracellular. vanillate:oxygen oxidoreductase (demethylating) (EC 1.14.13.82), encoded by Pat9b_0412 or Pat9b_5867 or Pat9b_5868.
- H(+) + cob(I)alamin + vanillate ⇌ 3,4-dihydroxybenzoate + Methylcobalamin in the intracellular. R07668 (EC 2.1.1.-), encoded by Pat9b_0412 or Pat9b_5867 or Pat9b_5868.
- 3,4-dihydroxybenzoate + 5-methyltetrahydrofolate(2-) ⇌ (6S)-5,6,7,8-tetrahydrofolate + vanillate in the intracellular. RXN-2.c (EC 2.1.1.-), encoded by Pat9b_0412 or Pat9b_5867 or Pat9b_5868.